Glycerolipid metabolism in Nitrosospira briensis C-128
Subsystem of KBase model GCF_000619905.2, a genome-scale metabolic model of Nitrosospira briensis C-128. It holds 3 reactions and 7 genes.
The model file names no subsystems; reactions are grouped by the subsystem or pathway that their identifiers have in BiGG, VMH, KEGG or MetaCyc, so a group may be only a fragment of its pathway.

1. Glycerol:NAD+ oxidoreductase, EC 1.1.1.-, 1.1.1.1, 1.1.1.21
   NAD + Glycerol <=> NADH + H+ + D-Glyceraldehyde  (cytosol)
   Genes: F822_RS12710 and F822_RS00035 and F822_RS02005 and F822_RS14240

2. D-Glyceraldehyde:NAD+ oxidoreductase, EC 1.2.1.3
   H2O + NAD + D-Glyceraldehyde => NADH + 2 H+ + Glycerate  (cytosol)
   Genes: F822_RS02080 and F822_RS07545

3. ATP:glycerone phosphotransferase, EC 2.7.1.29
   ATP + Glycerone <=> ADP + H+ + Glycerone-phosphate  (cytosol)
   Genes: F822_RS13715

Genes: F822_RS12710, F822_RS00035, F822_RS02005, F822_RS14240, F822_RS13715, F822_RS02080, F822_RS07545